One subsystem of SRR9220133.asm1 (Gibbons-Lab/2021_microbiome_course_data), a genome-scale metabolic model of an organism or community that the file does not name: 5 reactions and 4 genes.
The model file names no subsystems; reactions are grouped by the subsystem or pathway that their identifiers have in BiGG, VMH, KEGG or MetaCyc, so a group may be only a fragment of its pathway.

1. Acetyl-CoA synthase (propionate), EC 6.2.1.17
   ATP + CoA + Propionate (n-C3:0) -> AMP + Propanoyl-CoA + Diphosphate  (cytosol)
   Genes: k141_120_69 or k141_46_99 or k141_6_33
   MetaNetX MNXR95222

2. PACPT_1
   CoA + Propionyladenylate <-> AMP + Propanoyl-CoA  (cytosol)
   Genes: k141_120_69

3. Propionyl-CoA carboxylase, EC 6.4.1.3
   ATP + Bicarbonate + Propanoyl-CoA -> ADP + H+ + (S)-Methylmalonyl-CoA + Phosphate  (cytosol)
   Genes: k141_82_64
   Rhea 23720, 23721; KEGG R01859; MetaNetX MNXR103100

4. APAT_1
   ATP + Propionate (n-C3:0) <-> Propionyladenylate + Diphosphate  (cytosol)
   Genes: k141_120_69

5. (S)-Methylmalonate semialdehyde:NAD+ oxidoreductase (CoA-propanoylating), EC 1.2.1.27
   CoA + (S)-Methylmalonate semialdehyde + NAD+ -> CO2 + NADH + Propanoyl-CoA  (cytosol)
   Rhea 31047, 31048; KEGG R00935; MetaNetX MNXR101666

Genes: k141_120_69, k141_46_99, k141_6_33, k141_82_64

Subsystem: Propanoate metabolism